A KEGG organism pathway
Organism: Yersinia pestis Antiqua (biovar Antiqua) (Prokaryotes > Bacteria > Enterobacteria > Yersinia)
Derived from the reference map by orthology, which does not show that the pathway is active here.

Genes
* YPA_1598: DNA-(apurinic or apyrimidinic site) lyase / endonuclease III [K10773; EC 3.2.2.-, 4.2.99.18]
* YPA_2437: Uracil-DNA glycosylase [K03648; EC 3.2.2.27]
* YPA_0312: A/G-specific DNA-adenine glycosylase [K03575; EC 3.2.2.31]
* YPA_3490: DNA-(apurinic or apyrimidinic site) lyase / Formamidopyrimidine-DNA glycosylase [K10563; EC 3.2.2.23, 4.2.99.18]
* YPA_1210: putative glycosidase [K01247; EC 3.2.2.21]
* YPA_3010: DNA-3-methyladenine glycosylase I [K01246; EC 3.2.2.20]
* YPA_1525: Exodeoxyribonuclease III [K01142; EC 3.1.11.2]
* YPA_1023: Endonuclease IV [K01151; EC 3.1.21.2]
* YPA_3525: DNA polymerase I [K02335; EC 2.7.7.7]
* YPA_0379: exonuclease RecJ [K07462; EC 3.1.-.-]
* YPA_2178: DNA ligase [K01972; EC 6.5.1.2]
* YPA_3501: putative DNA ligase [K01972; EC 6.5.1.2]

The pathway described above: Base excision repair - Yersinia pestis Antiqua (biovar Antiqua)
KEGG pathway ypa03410
Class: Genetic Information Processing > Replication and repair
